AGORA 1.03 Ruminococcus lactaris ATCC 29176: Purine catabolism
Organism: Ruminococcus lactaris ATCC 29176
10 reactions and 4 genes.

1. 5aizc decarboxylase
   5-amino-1-(5-phospho-D-ribosyl)imidazole-4-carboxylate + H+ => 5-amino-1-(5-phospho-D-ribosyl)imidazole + CO2  (cytosol)
   Genes: 471875.6.peg.875

2. R06605 (unclear reaction, KEGG)
   5-Hydroxy-2-oxo-4-ureido-2,5-dihydro-1H-imidazole-5-carboxylate + H+ => (R)-Allantoin + CO2  (cytosol)

3. 2-oxo-4-hydroxy-4-carboxy-5-ureidoimidazoline decarboxylase
   5-Hydroxy-2-oxo-4-ureido-2,5-dihydro-1H-imidazole-5-carboxylate + H+ => Allantoin + CO2  (cytosol)

4. RE3352C
   5-Hydroxyisourate + H2O <=> Allantoin + CO2  (cytosol)

5. Purine-Nucleoside Phosphorylase (Deoxyadenosine), EC 2.4.2.1
   2-deoxyadenosine + phosphate <=> 2-Deoxy-D-ribose 1-phosphate + Adenine  (cytosol)
   Genes: 471875.6.peg.1868

6. Purine-Nucleoside Phosphorylase (Deoxyguanosine), EC 2.4.2.1, 2.4.2.4
   Deoxyguanosine + phosphate <=> 2-Deoxy-D-ribose 1-phosphate + Guanine  (cytosol)
   Genes: 471875.6.peg.1868

7. Purine-Nucleoside Phosphorylase (Deoxyinosine), EC 2.4.2.1, 2.4.2.4
   Deoxyinosine + phosphate <=> 2-Deoxy-D-ribose 1-phosphate + Hypoxanthine  (cytosol)
   Genes: 471875.6.peg.1868

8. Purine-Nucleoside Phosphorylase (Inosine), EC 2.4.2.1, 2.4.2.15
   Inosine + phosphate <=> Hypoxanthine + alpha-D-Ribose 1-phosphate  (cytosol)
   Genes: 471875.6.peg.1868

9. Purine-Nucleoside Phosphorylase (Guanosine), EC 2.4.2.1, 2.4.2.15
   Guanosine + phosphate <=> Guanine + alpha-D-Ribose 1-phosphate  (cytosol)
   Genes: 471875.6.peg.1868

10. xanthine phosphoribosyltransferase, EC 2.4.2.22, 2.4.2.8
   5-Phospho-alpha-D-ribose 1-diphosphate + Xanthine => Diphosphate + Xanthosine 5-phosphate  (cytosol)
   Genes: 471875.6.peg.1295 and 471875.6.peg.1835